One subsystem of 2702.333 (emmamglass/Gardnerella_Pangenome), a genome-scale metabolic model of Gardnerella vaginalis: 4 reactions and 8 genes.
The model file names no subsystems; reactions are grouped by the subsystem or pathway that their identifiers have in BiGG, VMH, KEGG or MetaCyc, so a group may be only a fragment of its pathway.
Identifiers like smur:BWP33_05770 are KEGG genes, often of other species, which seem to stand in for this genome's matching genes.

reaction | equation | compartment | EC | gene rule | PMID
Udp-N-Acetylmuramoyl-L-Alanyl-D-Glutamate:(L)-Meso-2,6-Diaminoheptanedioate Gamma-Ligase (Adp-Forming) | meso-2,6-Diaminopimelate + UDP-N-acetylmuramoyl-L-alanyl-D-glutamate + ATP -> UDP-N-acetylmuramoyl-L-alanyl-D-gamma-glutamyl-meso-2-6-diaminopimelate + ADP + Phosphate + H+ | cytosol | 6.3.2.13 | smur:BWP33_05770 or blo:BL1356 or sclf:BB341_21610 or mfi:DSM1535_2423 | -
UDP-N-acetylmuramoyl-L-alanyl-D-glutamyl-meso-2,6-diaminopimeloyl-D-alanyl-D-alanine synthetase | Ala-Ala + UDP-N-acetylmuramoyl-L-alanyl-D-gamma-glutamyl-meso-2-6-diaminopimelate + ATP <-> UDP-N-acetylmuramoyl-L-alanyl-D-glutamyl-6-carboxy-L-lysyl-D-alanyl- D-alanine + ADP + Phosphate + H+ | cytosol | 6.3.2.10, 6.3.2.15 | gva:HMPREF0424_1105 or slac:SKTS_14590 | -
Acetyl-L,L-diaminopimelate aminotransferase | N-acetyl-LL-2,6-diaminopimelate + 2-Oxoglutarate <-> L-2-Acetamido-6-oxopimelate + L-Glutamate | cytosol | 2.6.1.- | ppy:PPE_03297 | -
N-Succinyl-LL-2,6-diaminoheptanedioate amidohydrolase | N-Succinyl-L-2,6-diaminopimelate + H2O <-> LL-2,6-Diaminopimelate + Succinate | cytosol | 3.5.1.18 | smn:SMA_1759 | -

Subsystem: Lysine biosynthesis